Cardiolipin Biosynthesis CL(22:5(7Z,10Z,13Z,16Z,19Z)/18:2(9Z,12Z)/22:6(4Z,7Z,10Z,13Z,16Z,19Z)/22:6(4Z,7Z,10Z,13Z,16Z,19Z)) (SMP0072530, PW073546)

Organism: Mus musculus
Category: Metabolic

Description:
Cardiolipin (CL) is an important component of the inner mitochondrial membrane where it constitutes about 20% of the total lipid composition. It is essential for the optimal function of numerous enzymes that are involved in mitochondrial energy metabolism (Wikipedia). Cardiolipin biosynthesis occurs mainly in the mitochondria, but there also exists an alternative synthesis route for CDP-diacylglycerol that takes place in the endoplasmic reticulum. This second route may supplement this pathway. All membrane-localized enzymes are coloured dark green in the image. First, dihydroxyacetone phosphate (or glycerone phosphate) from glycolysis is used by the cytosolic enzyme glycerol-3-phosphate dehydrogenase [NAD(+)] to synthesize sn-glycerol 3-phosphate. Second, the mitochondrial outer membrane enzyme glycerol-3-phosphate acyltransferase esterifies an acyl-group to the sn-1 position of sn-glycerol 3-phosphate to form 1-acyl-sn-glycerol 3-phosphate (lysophosphatidic acid or LPA). Third, the enzyme 1-acyl-sn-glycerol-3-phosphate acyltransferase converts LPA into phosphatidic acid (PA or 1,2-diacyl-sn-glycerol 3-phosphate) by esterifying an acyl-group to the sn-2 position of the glycerol backbone. PA is then transferred to the inner mitochondrial membrane to continue cardiolipin synthesis. Fourth, magnesium-dependent phosphatidate cytidylyltransferase catalyzes the conversion of PA into CDP-diacylglycerol. Fifth, CDP-diacylglycerol--glycerol-3-phosphate 3-phosphatidyltransferase synthesizes phosphatidylglycerophosphate (PGP). Sixth, phosphatidylglycerophosphatase and protein-tyrosine phosphatase dephosphorylates PGP to form phosphatidylglycerol (PG). Last, cardiolipin synthase catalyzes the synthesis of cardiolipin by transferring a phosphatidyl group from a second CDP-diacylglycerol to PG. It requires a divalent metal cation cofactor.

Proteins:
Glycerol-3-phosphate acyltransferase 1, mitochondrial (Gpam, Q61586); Phosphatidylglycerophosphatase and protein-tyrosine phosphatase 1 (Ptpmt1, Q66GT5); CDP-diacylglycerol--glycerol-3-phosphate 3-phosphatidyltransferase, mitochondrial (Pgs1, Q8BHF7); Phosphatidate cytidylyltransferase 2 (Cds2, Q99L43); 1-acyl-sn-glycerol-3-phosphate acyltransferase epsilon (Agpat5, Q9D1E8); Cardiolipin synthase (CMP-forming) (Crls1, Q80ZM8); Glycerol-3-phosphate dehydrogenase [NAD(+)], cytoplasmic (Gpd1, P13707)

Metabolites:
CDP-DG(22:5(7Z,10Z,13Z,16Z,19Z)/18:2(9Z,12Z)); CDP-DG(22:6(4Z,7Z,10Z,13Z,16Z,19Z)/22:6(4Z,7Z,10Z,13Z,16Z,19Z)); CL(22:5(7Z,10Z,13Z,16Z,19Z)/18:2(9Z,12Z)/22:6(4Z,7Z,10Z,13Z,16Z,19Z)/22:6(4Z,7Z,10Z,13Z,16Z,19Z)); Clupanodonoyl-CoA; Coenzyme A; Cytidine monophosphate; Cytidine triphosphate; Dihydroxyacetone phosphate; Glycerol 3-phosphate; Hydrogen Ion; LPA(22:5(7Z,10Z,13Z,16Z,19Z)/0:0); Linoleoyl-CoA; NAD; NADH; PA(22:5(7Z,10Z,13Z,16Z,19Z)/18:2(9Z,12Z)); PG(22:5(7Z,10Z,13Z,16Z,19Z)/18:2(9Z,12Z)); PGP(22:5(7Z,10Z,13Z,16Z,19Z)/18:2(9Z,12Z)); Phosphate; Pyrophosphate; Water

Steps:
1. NADH + Dihydroxyacetone phosphate + Hydrogen Ion => NAD + Glycerol 3-phosphate; enzyme: Glycerol-3-phosphate dehydrogenase [NAD(+)], cytoplasmic (Gpd1)
2. Clupanodonoyl-CoA + Glycerol 3-phosphate => Coenzyme A + LPA(22:5(7Z,10Z,13Z,16Z,19Z)/0:0); enzyme: Glycerol-3-phosphate acyltransferase 1, mitochondrial (Gpam)
3. Linoleoyl-CoA + LPA(22:5(7Z,10Z,13Z,16Z,19Z)/0:0) => PA(22:5(7Z,10Z,13Z,16Z,19Z)/18:2(9Z,12Z)) + Coenzyme A; enzyme: 1-acyl-sn-glycerol-3-phosphate acyltransferase epsilon (Agpat5)
4. Transport: PA(22:5(7Z,10Z,13Z,16Z,19Z)/18:2(9Z,12Z)) [Mitochondrial Outer Membrane] => PA(22:5(7Z,10Z,13Z,16Z,19Z)/18:2(9Z,12Z)) [Mitochondrial Inner Membrane]
5. PA(22:5(7Z,10Z,13Z,16Z,19Z)/18:2(9Z,12Z)) + Cytidine triphosphate => CDP-DG(22:5(7Z,10Z,13Z,16Z,19Z)/18:2(9Z,12Z)) + Pyrophosphate; enzyme: Phosphatidate cytidylyltransferase 2 (Cds2); EC 2.7.7.41
6. CDP-DG(22:5(7Z,10Z,13Z,16Z,19Z)/18:2(9Z,12Z)) + Glycerol 3-phosphate => Cytidine monophosphate + PGP(22:5(7Z,10Z,13Z,16Z,19Z)/18:2(9Z,12Z)); enzyme: CDP-diacylglycerol--glycerol-3-phosphate 3-phosphatidyltransferase, mitochondrial (Pgs1); EC 2.7.8.5
7. Water + PGP(22:5(7Z,10Z,13Z,16Z,19Z)/18:2(9Z,12Z)) => Phosphate + PG(22:5(7Z,10Z,13Z,16Z,19Z)/18:2(9Z,12Z)); enzyme: Phosphatidylglycerophosphatase and protein-tyrosine phosphatase 1 (Ptpmt1)
8. CDP-DG(22:6(4Z,7Z,10Z,13Z,16Z,19Z)/22:6(4Z,7Z,10Z,13Z,16Z,19Z)) + PG(22:5(7Z,10Z,13Z,16Z,19Z)/18:2(9Z,12Z)) => Cytidine monophosphate + CL(22:5(7Z,10Z,13Z,16Z,19Z)/18:2(9Z,12Z)/22:6(4Z,7Z,10Z,13Z,16Z,19Z)/22:6(4Z,7Z,10Z,13Z,16Z,19Z)); enzyme: Cardiolipin synthase (CMP-forming) (Crls1)

Linked pathways:
Glycolysis via Dihydroxyacetone phosphate